Cardiolipin Biosynthesis CL(i-13:0/i-16:0/18:0/i-20:0) (SMP0569264, PW602646)

Organism: Bos taurus
Category: Metabolite Pathway / Metabolic
Propagated by homology from SMP0443191

Reactions among these elements:
1. Dihydroxyacetone phosphate + NADH => Glycerol 3-phosphate + NAD; catalyst: Glycerol-3-phosphate dehydrogenase [NAD(+)], cytoplasmic (GPD1)
2. Isotridecanoyl-CoA + Glycerol 3-phosphate => Coenzyme A + LysoPA(i-13:0/0:0); catalyst: Glycerol-3-phosphate acyltransferase
3. LysoPA(i-13:0/0:0) + Isohexadecanoyl-CoA => PA(i-13:0/i-16:0) + Coenzyme A; catalyst: 1-Acyl-sn-glycerol-3-phosphate acyltransferase epsilon
4. Cytidine triphosphate + PA(i-13:0/i-16:0) => Pyrophosphate + CDP-DG(i-13:0/i-16:0); catalyst: Phosphatidate cytidylyltransferase 2
5. CDP-DG(i-13:0/i-16:0) + Glycerol 3-phosphate => PGP(i-13:0/i-16:0) + Cytidine monophosphate; catalyst: CDP-diacylglycerol--glycerol-3-phosphate 3-phosphatidyltransferase, mitochondrial

Proteins:
Glycerol-3-phosphate dehydrogenase [NAD(+)], cytoplasmic (GPD1, Q5EA88); Glycerol-3-phosphate dehydrogenase [NAD(+)], cytoplasmic (GPD1, Q2HJE6); Phosphatidate cytidylyltransferase 2 (CDS2, A0JNC1); CDP-diacylglycerol--glycerol-3-phosphate 3-phosphatidyltransferase, mitochondrial (PGS1, Q2KJ28); Glycerol-3-phosphate acyltransferase; 1-Acyl-sn-glycerol-3-phosphate acyltransferase epsilon; Phosphatidylglycerophosphatase and protein-tyrosine phosphatase 1; Cardiolipin synthase

Genes in the diagram:
GPAM, AGPAT4, PTPMT1, CRLS1

Metabolites:
CDP-DG(i-13:0/i-16:0); Coenzyme A; Cytidine monophosphate; Cytidine triphosphate; Dihydroxyacetone phosphate; Glycerol 3-phosphate; Hydrogen Ion; Isohexadecanoyl-CoA; Isotridecanoyl-CoA; LysoPA(i-13:0/0:0); NAD; NADH; PA(i-13:0/i-16:0); PG(16:0/16:0); PGP(i-13:0/i-16:0); Phosphate; Pyrophosphate; Water

Description:
Cardiolipin (CL) is an important component of the inner mitochondrial membrane where it constitutes about 20% of the total lipid composition. It is essential for the optimal function of numerous enzymes that are involved in mitochondrial energy metabolism (Wikipedia). Cardiolipin biosynthesis occurs mainly in the mitochondria, but there also exists an alternative synthesis route for CDP-diacylglycerol that takes place in the endoplasmic reticulum. This second route may supplement this pathway. All membrane-localized enzymes are coloured dark green in the image. First, dihydroxyacetone phosphate (or glycerone phosphate) from glycolysis is used by the cytosolic enzyme glycerol-3-phosphate dehydrogenase [NAD(+)] to synthesize sn-glycerol 3-phosphate. Second, the mitochondrial outer membrane enzyme glycerol-3-phosphate acyltransferase esterifies an acyl-group to the sn-1 position of sn-glycerol 3-phosphate to form 1-acyl-sn-glycerol 3-phosphate (lysophosphatidic acid or LPA). Third, the enzyme 1-acyl-sn-glycerol-3-phosphate acyltransferase converts LPA into phosphatidic acid (PA or 1,2-diacyl-sn-glycerol 3-phosphate) by esterifying an acyl-group to the sn-2 position of the glycerol backbone. PA is then transferred to the inner mitochondrial membrane to continue cardiolipin synthesis. Fourth, magnesium-dependent phosphatidate cytidylyltransferase catalyzes the conversion of PA into CDP-diacylglycerol. Fifth, CDP-diacylglycerol--glycerol-3-phosphate 3-phosphatidyltransferase synthesizes phosphatidylglycerophosphate (PGP). Sixth, phosphatidylglycerophosphatase and protein-tyrosine phosphatase dephosphorylates PGP to form phosphatidylglycerol (PG). Last, cardiolipin synthase catalyzes the synthesis of cardiolipin by transferring a phosphatidyl group from a second CDP-diacylglycerol to PG. It requires a divalent metal cation cofactor.

References:
PMID 16305752, PMID 16276094, PMID 19393038